One subsystem of iAsp (maureencarey/paradigm), a genome-scale metabolic model of an organism or community that the file does not name: 24 reactions and 8 genes.
The model file names no subsystems; reactions are grouped by the subsystem or pathway that their identifiers have in BiGG, VMH, KEGG or MetaCyc, so a group may be only a fragment of its pathway.

1. Glucokinase/hexokinase (glc-A), EC 2.7.1.1, 2.7.1.2
   Alpha-D-glucose + ATP -> ADP + Alpha-D-glucose 6 phosphate + H+  (cytoplasm)

2. Hexokinase (D-glucose:ATP), EC 2.7.1.1, 2.7.1.2
   ATP + D-Glucose -> ADP + D-Glucose 6-phosphate + H+  (cytoplasm)

3. Glucose-6-phosphate isomerase, EC 5.3.1.9
   D-Glucose 6-phosphate -> D-Fructose 6-phosphate  (cytoplasm)

4. Phosphofructokinase, EC 2.7.1.11
   ATP + D-Fructose 6-phosphate -> ADP + D-Fructose 1,6-bisphosphate + H+  (cytoplasm)

5. Fructose-bisphosphatase, EC 3.1.3.11
   D-Fructose 1,6-bisphosphate + H2O -> D-Fructose 6-phosphate + Phosphate  (cytoplasm)

6. Glucokinase
   ATP + D-Glucose -> ADP + Beta D glucose 6 phosphate + H+  (cytoplasm)

7. Glucose 6 phosphate isomerase, EC 5.3.1.9
   Beta D glucose 6 phosphate -> D-Fructose 6-phosphate  (cytoplasm)
   Genes: A8A55_1112

8. Glucose-6-phosphate isomerase (g6p-B), EC 5.3.1.9
   Beta D glucose 6 phosphate -> Beta-D-Fructose 6-phosphate  (cytoplasm)
   Genes: A8A55_1112

9. Phosphofructokinase, EC 2.7.1.11
   ATP + Beta-D-Fructose 6-phosphate -> ADP + Beta-D-Fructose 1,6-bisphosphate + H+  (cytoplasm)
   Genes: A8A55_1174

10. Fructose-bisphosphate aldolase, flagellar, EC 4.1.2.13
   Beta-D-Fructose 1,6-bisphosphate -> Dihydroxyacetone phosphate + Glyceraldehyde 3-phosphate  (cytoplasm)

11. Triose-phosphate isomerase, EC 5.3.1.1
   Dihydroxyacetone phosphate -> Glyceraldehyde 3-phosphate  (cytoplasm)

12. Glyceraldehyde-3-phosphate dehydrogenase, EC 1.2.1.12, 1.2.1.59
   Glyceraldehyde 3-phosphate + NAD+ + Phosphate -> 3-Phospho-D-glyceroyl phosphate + H+ + NADH  (cytoplasm)

13. Diphosphoglyceromutase, EC 5.4.2.4
   3-Phospho-D-glyceroyl phosphate -> 2 3 Disphospho D glycerate + H+  (cytoplasm)

14. Glyceraldehyde-3-phosphate dehydrogenase (NAD(P)+) (phosphorylating), EC 1.2.1.59, 1.2.1.13
   3-Phospho-D-glyceroyl phosphate + H+ + NADPH -> Glyceraldehyde 3-phosphate + NADP+ + Phosphate  (cytoplasm)
   Genes: A8A55_1493

15. Fructose-bisphosphate aldolase, mitochondria, EC 4.1.2.13
   Beta-D-Fructose 1,6-bisphosphate -> Dihydroxyacetone phosphate + Glyceraldehyde 3-phosphate  (cytoplasm)

16. Fructose-bisphosphate aldolase, EC 4.1.2.13
   Beta-D-Fructose 1,6-bisphosphate -> Dihydroxyacetone phosphate + Glyceraldehyde 3-phosphate  (cytoplasm)

17. Glucose-1-phosphate adenylyltransferase, EC 2.7.7.27
   ATP + D-Glucose 1-phosphate + H+ -> ADPglucose + Diphosphate  (cytoplasm)
   Genes: A8A55_0231 or A8A55_1163

18. Sn-Glycerol-3-phosphate:NAD+ 2-oxidoreductase Glycerophospholipid metabolism EC:1.1.1.8, EC 1.1.1.94
   Glycerol 3-phosphate + NAD+ -> Dihydroxyacetone phosphate + H+ + NADH  (cytoplasm)
   Genes: A8A55_1265

19. Pyruvate kinase, EC 2.7.1.40
   ADP + H+ + Phosphoenolpyruvate -> ATP + Pyruvate  (cytoplasm)

20. Enolase, EC 4.2.1.11
   D-Glycerate 2-phosphate -> H2O + Phosphoenolpyruvate  (cytoplasm)

21. Phosphoglycerate mutase, EC 5.4.2.1, 5.4.2.12, 5.4.2.11
   D-Glycerate 2-phosphate -> 3-Phospho-D-glycerate  (cytoplasm)

22. Phosphoglycerate kinase, EC 2.7.2.3
   3-Phospho-D-glycerate + ATP -> 3-Phospho-D-glyceroyl phosphate + ADP  (cytoplasm)

23. Phosphoglycerate mutase, flagellar, EC 5.4.2.1, 5.4.2.12, 5.4.2.11
   3-Phospho-D-glycerate -> D-Glycerate 2-phosphate  (cytoplasm)
   Genes: A8A55_2206 or A8A55_2381

24. Phosphoglycerate mutase, mitochondria, EC 5.4.2.1, 5.4.2.12, 5.4.2.11
   3-Phospho-D-glycerate -> D-Glycerate 2-phosphate  (cytoplasm)
   Genes: A8A55_2206 or A8A55_2381

Genes: A8A55_0231, A8A55_1163, A8A55_1112, A8A55_1493, A8A55_1174, A8A55_2206, A8A55_2381, A8A55_1265

Subsystem: Glycolysis / Gluconeogenesis